Cutibacterium_acnes_KPA171202_SEED_model (Waschina/gapseqEval): Valine, leucine and isoleucine biosynthesis
Organism: Cutibacterium acnes KPA171202
6 reactions and 5 genes.
The model file names no subsystems; reactions are grouped by the subsystem or pathway that their identifiers have in BiGG, VMH, KEGG or MetaCyc, so a group may be only a fragment of its pathway.

- H2O + Acetyl-CoA + 3-Methyl-2-oxobutanoate -> CoA + H+ + 2-Isopropylmalate in the cytosol_0. acetyl CoA 3 methyl 2 oxobutanoate C acetyltransferase thioester hydrolysing carboxymethyl forming (EC 2.3.3.13, 4.1.3.12), encoded by fig|267747.46.peg.1033.
- 2-Isopropylmalate <-> H2O + 2-Isopropylmaleate in the cytosol_0. 2-Isopropylmalate hydro-lyase (EC 4.2.1.33), encoded by (fig|267747.46.peg.1491 or fig|267747.46.peg.1492) or ((fig|267747.46.peg.1491 or fig|267747.46.peg.1492) and unknown gene).
- 3-Isopropylmalate <-> H2O + 2-Isopropylmaleate in the cytosol_0. 3-Isopropylmalate hydro-lyase (EC 4.2.1.33), encoded by (fig|267747.46.peg.1491 or fig|267747.46.peg.1492) or ((fig|267747.46.peg.1492 or fig|267747.46.peg.1491) and unknown gene).
- NAD + 3-Isopropylmalate <-> NADH + H+ + 2-isopropyl-3-oxosuccinate in the cytosol_0. 3-Isopropylmalate:NAD+ oxidoreductase (EC 1.1.1.85), encoded by (fig|267747.46.peg.1498 or fig|267747.46.peg.1499) or (fig|267747.46.peg.1499 or fig|267747.46.peg.1498).
- H+ + 2-isopropyl-3-oxosuccinate -> CO2 + 4MOP in the cytosol_0. 2-Oxo-4-methyl-3-carboxypentanoate decarboxylation, encoded by fig|267747.46.peg.1499 or fig|267747.46.peg.1498.
- NADH + CO2 + 2-Oxobutyrate <-> NAD + D-erythro-3-Methylmalate in the cytosol_0. 2R 3S 3 methylmalate NAD plus oxidoreductase (EC 1.1.1.85), encoded by fig|267747.46.peg.1499 or fig|267747.46.peg.1498.

Genes: fig|267747.46.peg.1033, fig|267747.46.peg.1491, fig|267747.46.peg.1492, fig|267747.46.peg.1498, fig|267747.46.peg.1499